model_ppu5 (SystemsBioinformatics/pub-data): Glycolysis / Gluconeogenesis
Organism: Pseudomonas putida KT2440
10 reactions and 22 genes.

reaction | equation | compartment | EC | gene rule | PMID
R01516 (2,3-Bisphospho-D-glycerate+Proteinhistidine<=>3-Phospho-D-glycerate+ProteinN(tau)-phospho-L-histidine) | Protein histidine + 2,3-Bisphospho-D-glycerate <-> Protein N(tau)-phospho-L-histidine + 3-Phospho-D-glycerate | C 00001 | - | PP_4450 or PP_3923 | -
R01518 (2-Phospho-D-glycerate<=>3-Phospho-D-glycerate) | 2-Phospho-D-glycerate <-> 3-Phospho-D-glycerate | C 00001 | - | PP_4450 or PP_3923 | -
R00754 (Ethanol+NAD+<=>Acetaldehyde+NADH+H+) | Ethanol + NAD+ <-> Acetaldehyde + NADH + H+ | C 00001 | - | PP_3839 or PP_2682 or PP_4760 | -
R00746 (Ethanol+NADP+<=>Acetaldehyde+NADPH+H+) | Ethanol + NADP+ <-> Acetaldehyde + H+ + NADPH | C 00001 | - | PP_2426 | -
R05198 (Ethanol+2Ferricytochromec<=>2Ferrocytochromec+Acetaldehyde+2H+) | 2 Ferricytochrome c + Ethanol <-> 2 Ferrocytochrome c + Acetaldehyde + 2 H+ | C 00001 | - | PP_2675 or PP_2679 or PP_2674 | -
R00710 (Acetaldehyde+NAD++H2O<=>Acetate+NADH+H+) | Acetaldehyde + NAD+ + H2O <-> Acetate + NADH + H+ | C 00001 | - | PP_2589 or PP_0708 or PP_2680 or PP_2694 or PP_3443 or PP_2487 or PP_5278 | -
R00235 (ATP+Acetate+CoA<=>AMP+Diphosphate+Acetyl-CoA) | Acetate + ATP + CoA <-> AMP + Diphosphate + Acetyl-CoA | C 00001 | - | PP_2795 | -
R00711 (Acetaldehyde+NADP++H2O<=>Acetate+NADPH+H+) | Acetaldehyde + H2O + NADP+ <-> Acetate + H+ + NADPH | C 00001 | - | PP_1256 or PP_2589 or PP_2694 or PP_5278 | -
R00959 (D-Glucose1-phosphate<=>alpha-D-Glucose6-phosphate) | D-Glucose 1-phosphate <-> alpha-D-Glucose 6-phosphate | C 00001 | - | PP_5295 or PP_3578 or PP_1777 | -
R01602 (alpha-D-Glucose<=>beta-D-Glucose) | alpha-D-Glucose <-> beta-D-Glucose | C 00001 | - | PP_1165 | -